Pathway: Metabolic pathways - Psychrobacillus sp. AK 1817 (part 1 of 6)
KEGG pathway psyh01100
Organism: Psychrobacillus sp. AK 1817 (Prokaryotes > Bacteria > Bacilli > Psychrobacillus)
The steps and any description are KEGG's general ones. This genome's genes are matched to them by orthology.
Class: Pathway map

[Fatty acid biosynthesis, elongation (module M00083, complete in this genome)]
(1) Acetyl-[acyl-carrier protein] + Malonyl-[acyl-carrier protein] <=> Acetoacetyl-[acp]. Acetyl-[acyl-carrier protein] + Malonyl-[acyl-carrier protein] <=> Acetoacetyl-[acp] + CO2 + Acyl-carrier protein (R04355, EC 2.3.1.179). Catalysed by 3-oxoacyl-[acyl-carrier-protein] synthase II: fabF (D0S48_06825).
(2) Acetoacetyl-[acp] <=> (3R)-3-Hydroxybutanoyl-[acyl-carrier protein]. (3R)-3-Hydroxybutanoyl-[acyl-carrier protein] + NADP+ <=> Acetoacetyl-[acp] + NADPH + H+ (R04533, EC 1.1.1.100). Catalysed by 3-oxoacyl-[acyl-carrier protein] reductase: fabG (D0S48_02445), D0S48_05155, fabG (D0S48_05635), D0S48_07030, D0S48_07770, D0S48_12605.
(3) (3R)-3-Hydroxybutanoyl-[acyl-carrier protein] <=> But-2-enoyl-[acyl-carrier protein]. (3R)-3-Hydroxybutanoyl-[acyl-carrier protein] <=> But-2-enoyl-[acyl-carrier protein] + H2O (R04428, EC 4.2.1.59). Catalysed by 3-hydroxyacyl-[acyl-carrier-protein] dehydratase: fabZ (D0S48_08185), fabZ (D0S48_08580).
(4) But-2-enoyl-[acyl-carrier protein] <=> Butyryl-[acp]. Butyryl-[acp] + NAD+ <=> But-2-enoyl-[acyl-carrier protein] + NADH + H+ (R04429, EC 1.3.1.9). Catalysed by enoyl-[acyl-carrier protein] reductase I: fabI (D0S48_14360). Alternatively: Butyryl-[acp] + NADP+ <=> But-2-enoyl-[acyl-carrier protein] + NADPH + H+ (R04430, EC 1.3.1.10, 1.3.1.104). Catalysed by enoyl-[acyl-carrier protein] reductase I: fabI; enoyl-[acyl-carrier protein] reductase III: fabL (D0S48_17065).
(5) Butyryl-[acp] + Malonyl-[acyl-carrier protein] <=> 3-Oxohexanoyl-[acp]. Butyryl-[acp] + Malonyl-[acyl-carrier protein] <=> 3-Oxohexanoyl-[acp] + CO2 + Acyl-carrier protein (R04952, EC 2.3.1.179). Catalysed by 3-oxoacyl-[acyl-carrier-protein] synthase II: fabF.
(6) 3-Oxohexanoyl-[acp] <=> (3R)-3-Hydroxyhexanoyl-[acyl-carrier protein]. (3R)-3-Hydroxyhexanoyl-[acyl-carrier protein] + NADP+ <=> 3-Oxohexanoyl-[acp] + NADPH + H+ (R04953, EC 1.1.1.100). Catalysed by 3-oxoacyl-[acyl-carrier protein] reductase: fabG, D0S48_05155, D0S48_07030, D0S48_07770, D0S48_12605.
(7) (3R)-3-Hydroxyhexanoyl-[acyl-carrier protein] <=> trans-Hex-2-enoyl-[acp]. (3R)-3-Hydroxyhexanoyl-[acyl-carrier protein] <=> trans-Hex-2-enoyl-[acp] + H2O (R04954, EC 4.2.1.59). Catalysed by 3-hydroxyacyl-[acyl-carrier-protein] dehydratase: fabZ.
(8) trans-Hex-2-enoyl-[acp] <=> Hexanoyl-[acp]. Hexanoyl-[acp] + NAD+ <=> trans-Hex-2-enoyl-[acp] + NADH + H+ (R04955, EC 1.3.1.9). Catalysed by enoyl-[acyl-carrier protein] reductase I: fabI. Alternatively: Hexanoyl-[acp] + NADP+ <=> trans-Hex-2-enoyl-[acp] + NADPH + H+ (R04956, EC 1.3.1.10, 1.3.1.104). Catalysed by enoyl-[acyl-carrier protein] reductase I: fabI; enoyl-[acyl-carrier protein] reductase III: fabL.
(9) Hexanoyl-[acp] + Malonyl-[acyl-carrier protein] <=> 3-Oxooctanoyl-[acp]. Hexanoyl-[acp] + Malonyl-[acyl-carrier protein] <=> 3-Oxooctanoyl-[acp] + CO2 + Acyl-carrier protein (R04957, EC 2.3.1.179). Catalysed by 3-oxoacyl-[acyl-carrier-protein] synthase II: fabF.
(10) 3-Oxooctanoyl-[acp] <=> (3R)-3-Hydroxyoctanoyl-[acyl-carrier protein]. (3R)-3-Hydroxyoctanoyl-[acyl-carrier protein] + NADP+ <=> 3-Oxooctanoyl-[acp] + NADPH + H+ (R04536, EC 1.1.1.100). Catalysed by 3-oxoacyl-[acyl-carrier protein] reductase: fabG, D0S48_05155, D0S48_07030, D0S48_07770, D0S48_12605.
(11) (3R)-3-Hydroxyoctanoyl-[acyl-carrier protein] <=> trans-Oct-2-enoyl-[acp]. (3R)-3-Hydroxyoctanoyl-[acyl-carrier protein] <=> trans-Oct-2-enoyl-[acp] + H2O (R04537, EC 4.2.1.59). Catalysed by 3-hydroxyacyl-[acyl-carrier-protein] dehydratase: fabZ.
(12) trans-Oct-2-enoyl-[acp] <=> Octanoyl-[acp]. Octanoyl-[acp] + NAD+ <=> trans-Oct-2-enoyl-[acp] + NADH + H+ (R04958, EC 1.3.1.9). Catalysed by enoyl-[acyl-carrier protein] reductase I: fabI. Alternatively: Octanoyl-[acp] + NADP+ <=> trans-Oct-2-enoyl-[acp] + NADPH + H+ (R04959, EC 1.3.1.10, 1.3.1.104). Catalysed by enoyl-[acyl-carrier protein] reductase I: fabI; enoyl-[acyl-carrier protein] reductase III: fabL.
(13) Octanoyl-[acp] + Malonyl-[acyl-carrier protein] <=> 3-Oxodecanoyl-[acp]. Octanoyl-[acp] + Malonyl-[acyl-carrier protein] <=> 3-Oxodecanoyl-[acp] + CO2 + Acyl-carrier protein (R04960, EC 2.3.1.179). Catalysed by 3-oxoacyl-[acyl-carrier-protein] synthase II: fabF.
(14) 3-Oxodecanoyl-[acp] <=> (3R)-3-Hydroxydecanoyl-[acyl-carrier protein]. (3R)-3-Hydroxydecanoyl-[acyl-carrier protein] + NADP+ <=> 3-Oxodecanoyl-[acp] + NADPH (R04534, EC 1.1.1.100). Catalysed by 3-oxoacyl-[acyl-carrier protein] reductase: fabG, D0S48_05155, D0S48_07030, D0S48_07770, D0S48_12605.
(15) (3R)-3-Hydroxydecanoyl-[acyl-carrier protein] <=> trans-Dec-2-enoyl-[acp]. (3R)-3-Hydroxydecanoyl-[acyl-carrier protein] <=> trans-Dec-2-enoyl-[acp] + H2O (R04535, EC 4.2.1.59). Catalysed by 3-hydroxyacyl-[acyl-carrier-protein] dehydratase: fabZ.
(16) trans-Dec-2-enoyl-[acp] <=> Decanoyl-[acp]. Decanoyl-[acp] + NAD+ <=> trans-Dec-2-enoyl-[acp] + NADH + H+ (R04961, EC 1.3.1.9). Catalysed by enoyl-[acyl-carrier protein] reductase I: fabI. Alternatively: Decanoyl-[acp] + NADP+ <=> trans-Dec-2-enoyl-[acp] + NADPH + H+ (R04962, EC 1.3.1.10, 1.3.1.104). Catalysed by enoyl-[acyl-carrier protein] reductase I: fabI; enoyl-[acyl-carrier protein] reductase III: fabL.
(17) Decanoyl-[acp] + Malonyl-[acyl-carrier protein] <=> 3-Oxododecanoyl-[acp]. Decanoyl-[acp] + Malonyl-[acyl-carrier protein] <=> 3-Oxododecanoyl-[acp] + CO2 + Acyl-carrier protein (R04963, EC 2.3.1.179). Catalysed by 3-oxoacyl-[acyl-carrier-protein] synthase II: fabF.
(18) 3-Oxododecanoyl-[acp] <=> (3R)-3-Hydroxydodecanoyl-[acyl-carrier protein]. (3R)-3-Hydroxydodecanoyl-[acyl-carrier protein] + NADP+ <=> 3-Oxododecanoyl-[acp] + NADPH + H+ (R04964, EC 1.1.1.100). Catalysed by 3-oxoacyl-[acyl-carrier protein] reductase: fabG, D0S48_05155, D0S48_07030, D0S48_07770, D0S48_12605.
(19) (3R)-3-Hydroxydodecanoyl-[acyl-carrier protein] <=> trans-Dodec-2-enoyl-[acp]. (3R)-3-Hydroxydodecanoyl-[acyl-carrier protein] <=> trans-Dodec-2-enoyl-[acp] + H2O (R04965, EC 4.2.1.59). Catalysed by 3-hydroxyacyl-[acyl-carrier-protein] dehydratase: fabZ.
(20) trans-Dodec-2-enoyl-[acp] <=> Dodecanoyl-[acyl-carrier protein]. Dodecanoyl-[acyl-carrier protein] + NAD+ <=> trans-Dodec-2-enoyl-[acp] + NADH + H+ (R04724, EC 1.3.1.9). Catalysed by enoyl-[acyl-carrier protein] reductase I: fabI. Alternatively: Dodecanoyl-[acyl-carrier protein] + NADP+ <=> trans-Dodec-2-enoyl-[acp] + NADPH + H+ (R04725, EC 1.3.1.10, 1.3.1.104). Catalysed by enoyl-[acyl-carrier protein] reductase I: fabI; enoyl-[acyl-carrier protein] reductase III: fabL.
(21) Dodecanoyl-[acyl-carrier protein] + Malonyl-[acyl-carrier protein] <=> 3-Oxotetradecanoyl-[acp]. Dodecanoyl-[acyl-carrier protein] + Malonyl-[acyl-carrier protein] <=> 3-Oxotetradecanoyl-[acp] + CO2 + Acyl-carrier protein (R04726, EC 2.3.1.179). Catalysed by 3-oxoacyl-[acyl-carrier-protein] synthase II: fabF.
(22) 3-Oxotetradecanoyl-[acp] <=> (3R)-3-Hydroxytetradecanoyl-[acyl-carrier protein]. (3R)-3-Hydroxytetradecanoyl-[acyl-carrier protein] + NADP+ <=> 3-Oxotetradecanoyl-[acp] + NADPH + H+ (R04566, EC 1.1.1.100). Catalysed by 3-oxoacyl-[acyl-carrier protein] reductase: fabG, D0S48_05155, D0S48_07030, D0S48_07770, D0S48_12605.
(23) (3R)-3-Hydroxytetradecanoyl-[acyl-carrier protein] <=> trans-Tetradec-2-enoyl-[acp]. (3R)-3-Hydroxytetradecanoyl-[acyl-carrier protein] <=> trans-Tetradec-2-enoyl-[acp] + H2O (R04568, EC 4.2.1.59). Catalysed by 3-hydroxyacyl-[acyl-carrier-protein] dehydratase: fabZ.
(24) trans-Tetradec-2-enoyl-[acp] <=> Tetradecanoyl-[acp]. Tetradecanoyl-[acp] + NAD+ <=> trans-Tetradec-2-enoyl-[acp] + NADH + H+ (R04966, EC 1.3.1.9). Catalysed by enoyl-[acyl-carrier protein] reductase I: fabI. Alternatively: Tetradecanoyl-[acp] + NADP+ <=> trans-Tetradec-2-enoyl-[acp] + NADPH + H+ (R04967, EC 1.3.1.10, 1.3.1.104). Catalysed by enoyl-[acyl-carrier protein] reductase I: fabI; enoyl-[acyl-carrier protein] reductase III: fabL.
(25) Tetradecanoyl-[acp] + Malonyl-[acyl-carrier protein] <=> 3-Oxohexadecanoyl-[acp]. Tetradecanoyl-[acp] + Malonyl-[acyl-carrier protein] <=> 3-Oxohexadecanoyl-[acp] + CO2 + Acyl-carrier protein (R04968, EC 2.3.1.179). Catalysed by 3-oxoacyl-[acyl-carrier-protein] synthase II: fabF.
(26) 3-Oxohexadecanoyl-[acp] <=> (3R)-3-Hydroxypalmitoyl-[acyl-carrier protein]. (3R)-3-Hydroxypalmitoyl-[acyl-carrier protein] + NADP+ <=> 3-Oxohexadecanoyl-[acp] + NADPH + H+ (R04543, EC 1.1.1.100). Catalysed by 3-oxoacyl-[acyl-carrier protein] reductase: fabG, D0S48_05155, D0S48_07030, D0S48_07770, D0S48_12605.
(27) (3R)-3-Hydroxypalmitoyl-[acyl-carrier protein] <=> trans-Hexadec-2-enoyl-[acp]. (3R)-3-Hydroxypalmitoyl-[acyl-carrier protein] <=> trans-Hexadec-2-enoyl-[acp] + H2O (R04544, EC 4.2.1.59). Catalysed by 3-hydroxyacyl-[acyl-carrier-protein] dehydratase: fabZ.
(28) trans-Hexadec-2-enoyl-[acp] <=> Hexadecanoyl-[acp]. Hexadecanoyl-[acp] + NAD+ <=> trans-Hexadec-2-enoyl-[acp] + NADH + H+ (R04969, EC 1.3.1.9). Catalysed by enoyl-[acyl-carrier protein] reductase I: fabI. Alternatively: Hexadecanoyl-[acp] + NADP+ <=> trans-Hexadec-2-enoyl-[acp] + NADPH + H+ (R04970, EC 1.3.1.10, 1.3.1.104). Catalysed by enoyl-[acyl-carrier protein] reductase I: fabI; enoyl-[acyl-carrier protein] reductase III: fabL.

[beta-Oxidation (module M00087, complete in this genome)]
(1) Palmitoyl-CoA <=> trans-Hexadec-2-enoyl-CoA. Palmitoyl-CoA + FAD <=> trans-Hexadec-2-enoyl-CoA + FADH2 (R01279, EC 1.3.8.7). Catalysed by acyl-CoA dehydrogenase: D0S48_07660.
(2) trans-Hexadec-2-enoyl-CoA <=> (S)-3-Hydroxyhexadecanoyl-CoA. (S)-3-Hydroxyhexadecanoyl-CoA <=> trans-Hexadec-2-enoyl-CoA + H2O (R04738, EC 4.2.1.17). Catalysed by enoyl-CoA hydratase: D0S48_01790; enoyl-CoA hydratase: D0S48_20190.
(3) (S)-3-Hydroxyhexadecanoyl-CoA <=> 3-Oxopalmitoyl-CoA. (S)-3-Hydroxyhexadecanoyl-CoA + NAD+ <=> 3-Oxopalmitoyl-CoA + NADH + H+ (R04737, EC 1.1.1.35). Catalysed by 3-hydroxyacyl-CoA dehydrogenase: D0S48_18615.
(4) 3-Oxopalmitoyl-CoA <=> Tetradecanoyl-CoA + Acetyl-CoA. Tetradecanoyl-CoA + Acetyl-CoA <=> CoA + 3-Oxopalmitoyl-CoA (R03991, EC 2.3.1.16). Catalysed by acetyl-CoA acyltransferase: D0S48_18620.
(5) Tetradecanoyl-CoA <=> trans-Tetradec-2-enoyl-CoA. Tetradecanoyl-CoA + FAD <=> trans-Tetradec-2-enoyl-CoA + FADH2 (R03990, EC 1.3.8.7). Catalysed by acyl-CoA dehydrogenase: D0S48_07660.
(6) trans-Tetradec-2-enoyl-CoA <=> (S)-3-Hydroxytetradecanoyl-CoA. (S)-3-Hydroxytetradecanoyl-CoA <=> trans-Tetradec-2-enoyl-CoA + H2O (R04740, EC 4.2.1.17). Catalysed by enoyl-CoA hydratase: D0S48_01790; enoyl-CoA hydratase: D0S48_20190.
(7) (S)-3-Hydroxytetradecanoyl-CoA <=> 3-Oxotetradecanoyl-CoA. (S)-3-Hydroxytetradecanoyl-CoA + NAD+ <=> 3-Oxotetradecanoyl-CoA + NADH (R04739, EC 1.1.1.35). Catalysed by 3-hydroxyacyl-CoA dehydrogenase: D0S48_18615.
(8) 3-Oxotetradecanoyl-CoA <=> Lauroyl-CoA + Acetyl-CoA. Lauroyl-CoA + Acetyl-CoA <=> CoA + 3-Oxotetradecanoyl-CoA (R03858, EC 2.3.1.16). Catalysed by acetyl-CoA acyltransferase: D0S48_18620.
(9) Lauroyl-CoA <=> 2-trans-Dodecenoyl-CoA. Lauroyl-CoA + FAD <=> 2-trans-Dodecenoyl-CoA + FADH2 (R03857, EC 1.3.8.7). Catalysed by acyl-CoA dehydrogenase: D0S48_07660.
(10) 2-trans-Dodecenoyl-CoA <=> (S)-3-Hydroxydodecanoyl-CoA. (S)-3-Hydroxydodecanoyl-CoA <=> 2-trans-Dodecenoyl-CoA + H2O (R04170, EC 4.2.1.17). Catalysed by enoyl-CoA hydratase: D0S48_01790; enoyl-CoA hydratase: D0S48_20190.
(11) (S)-3-Hydroxydodecanoyl-CoA <=> 3-Oxododecanoyl-CoA. (S)-3-Hydroxydodecanoyl-CoA + NAD+ <=> 3-Oxododecanoyl-CoA + NADH + H+ (R04741, EC 1.1.1.35). Catalysed by 3-hydroxyacyl-CoA dehydrogenase: D0S48_18615.
(12) 3-Oxododecanoyl-CoA <=> Decanoyl-CoA + Acetyl-CoA. Decanoyl-CoA + Acetyl-CoA <=> CoA + 3-Oxododecanoyl-CoA (R04742, EC 2.3.1.16). Catalysed by acetyl-CoA acyltransferase: D0S48_18620.
(13) Decanoyl-CoA <=> trans-Dec-2-enoyl-CoA. Decanoyl-CoA + FAD <=> trans-Dec-2-enoyl-CoA + FADH2 (R04754, EC 1.3.8.7). Catalysed by acyl-CoA dehydrogenase: D0S48_07660.
(14) trans-Dec-2-enoyl-CoA <=> (S)-Hydroxydecanoyl-CoA. (S)-Hydroxydecanoyl-CoA <=> trans-Dec-2-enoyl-CoA + H2O (R04744, EC 4.2.1.17). Catalysed by enoyl-CoA hydratase: D0S48_01790; enoyl-CoA hydratase: D0S48_20190.
(15) (S)-Hydroxydecanoyl-CoA <=> 3-Oxodecanoyl-CoA. (S)-Hydroxydecanoyl-CoA + NAD+ <=> 3-Oxodecanoyl-CoA + NADH + H+ (R04743, EC 1.1.1.35). Catalysed by 3-hydroxyacyl-CoA dehydrogenase: D0S48_18615.
(16) 3-Oxodecanoyl-CoA <=> Octanoyl-CoA + Acetyl-CoA. Octanoyl-CoA + Acetyl-CoA <=> CoA + 3-Oxodecanoyl-CoA (R03778, EC 2.3.1.16). Catalysed by acetyl-CoA acyltransferase: D0S48_18620.
(17) Octanoyl-CoA <=> trans-Oct-2-enoyl-CoA. Octanoyl-CoA + FAD <=> trans-Oct-2-enoyl-CoA + FADH2 (R03777, EC 1.3.8.7). Catalysed by acyl-CoA dehydrogenase: D0S48_07660.
(18) trans-Oct-2-enoyl-CoA <=> (S)-3-Hydroxyoctanoyl-CoA. (S)-3-Hydroxyoctanoyl-CoA <=> trans-Oct-2-enoyl-CoA + H2O (R04746, EC 4.2.1.17). Catalysed by enoyl-CoA hydratase: D0S48_01790; enoyl-CoA hydratase: D0S48_20190.
(19) (S)-3-Hydroxyoctanoyl-CoA <=> 3-Oxooctanoyl-CoA. (S)-3-Hydroxyoctanoyl-CoA + NAD+ <=> 3-Oxooctanoyl-CoA + NADH + H+ (R04745, EC 1.1.1.35). Catalysed by 3-hydroxyacyl-CoA dehydrogenase: D0S48_18615.
(20) 3-Oxooctanoyl-CoA <=> Hexanoyl-CoA + Acetyl-CoA. Hexanoyl-CoA + Acetyl-CoA <=> CoA + 3-Oxooctanoyl-CoA (R04747, EC 2.3.1.16). Catalysed by acetyl-CoA acyltransferase: D0S48_18620.
(21) Hexanoyl-CoA <=> trans-Hex-2-enoyl-CoA. Hexanoyl-CoA + FAD <=> trans-Hex-2-enoyl-CoA + FADH2 (R04751, EC 1.3.8.1, 1.3.8.7). Catalysed by butyryl-CoA dehydrogenase: D0S48_09090; acyl-CoA dehydrogenase: D0S48_07660.
(22) trans-Hex-2-enoyl-CoA <=> (S)-Hydroxyhexanoyl-CoA. (S)-Hydroxyhexanoyl-CoA <=> trans-Hex-2-enoyl-CoA + H2O (R04749, EC 4.2.1.17). Catalysed by enoyl-CoA hydratase: D0S48_01790.
(23) (S)-Hydroxyhexanoyl-CoA <=> 3-Oxohexanoyl-CoA. (S)-Hydroxyhexanoyl-CoA + NAD+ <=> 3-Oxohexanoyl-CoA + NADH + H+ (R04748, EC 1.1.1.35). Catalysed by 3-hydroxyacyl-CoA dehydrogenase: D0S48_18615.
(24) 3-Oxohexanoyl-CoA <=> Butanoyl-CoA + Acetyl-CoA. Acetyl-CoA + Butanoyl-CoA <=> CoA + 3-Oxohexanoyl-CoA (R01177, EC 2.3.1.16, 2.3.1.9). Catalysed by acetyl-CoA C-acetyltransferase: D0S48_04010, D0S48_09105, D0S48_15650; acetyl-CoA acyltransferase: D0S48_18620.
(25) Butanoyl-CoA <=> Crotonoyl-CoA. Butanoyl-CoA + FAD <=> FADH2 + Crotonoyl-CoA (R01175, EC 1.3.8.1, 1.3.8.7). Catalysed by butyryl-CoA dehydrogenase: D0S48_09090; acyl-CoA dehydrogenase: D0S48_07660.
(26) Crotonoyl-CoA <=> (S)-3-Hydroxybutanoyl-CoA. (S)-3-Hydroxybutanoyl-CoA <=> Crotonoyl-CoA + H2O (R03026, EC 4.2.1.150, 4.2.1.17). Catalysed by enoyl-CoA hydratase: D0S48_01790; short-chain-enoyl-CoA hydratase: D0S48_03285; enoyl-CoA hydratase: D0S48_20190.
(27) (S)-3-Hydroxybutanoyl-CoA <=> Acetoacetyl-CoA. (S)-3-Hydroxybutanoyl-CoA + NAD+ <=> Acetoacetyl-CoA + NADH + H+ (R01975, EC 1.1.1.35). Catalysed by 3-hydroxyacyl-CoA dehydrogenase: D0S48_18615.
(28) Acetoacetyl-CoA <=> Acetyl-CoA. 2 Acetyl-CoA <=> CoA + Acetoacetyl-CoA (R00238, EC 2.3.1.16, 2.3.1.9). Catalysed by acetyl-CoA C-acetyltransferase: D0S48_04010, D0S48_09105, D0S48_15650; acetyl-CoA acyltransferase: D0S48_18620.

[Valine/isoleucine biosynthesis, pyruvate => valine / 2-oxobutanoate => isoleucine (module M00019, complete in this genome)]
(1) Pyruvate <=> (S)-2-Acetolactate. (S)-2-Acetolactate + CO2 <=> 2 Pyruvate (R00226, EC 2.2.1.6). Catalysed by acetolactate synthase I/II/III large subunit: ilvB (D0S48_07070), D0S48_10615; acetolactate synthase I/III small subunit: D0S48_07065.
(2) (S)-2-Acetolactate <=> 3-Hydroxy-3-methyl-2-oxobutanoic acid (R05071, EC 1.1.1.86). Catalysed by ketol-acid reductoisomerase: D0S48_07060.
(3) 3-Hydroxy-3-methyl-2-oxobutanoic acid => (R)-2,3-Dihydroxy-3-methylbutanoate. (R)-2,3-Dihydroxy-3-methylbutanoate + NADP+ <=> 3-Hydroxy-3-methyl-2-oxobutanoic acid + NADPH + H+ (R04440, EC 1.1.1.86). Catalysed by ketol-acid reductoisomerase: D0S48_07060.
- Alternative to steps 2-3: (S)-2-Acetolactate => (R)-2,3-Dihydroxy-3-methylbutanoate. (R)-2,3-Dihydroxy-3-methylbutanoate + NADP+ <=> (S)-2-Acetolactate + NADPH + H+ (R04439, EC 1.1.1.86). Catalysed by ketol-acid reductoisomerase: D0S48_07060.
(4) (R)-2,3-Dihydroxy-3-methylbutanoate <=> 3-Methyl-2-oxobutanoic acid. (R)-2,3-Dihydroxy-3-methylbutanoate <=> 3-Methyl-2-oxobutanoic acid + H2O (R04441, EC 4.2.1.9). Catalysed by dihydroxy-acid dehydratase: ilvD (D0S48_07075).
(5) 3-Methyl-2-oxobutanoic acid <=> L-Valine. L-Valine + 2-Oxoglutarate <=> 3-Methyl-2-oxobutanoic acid + L-Glutamate (R01214, EC 2.6.1.42). Catalysed by branched-chain amino acid aminotransferase: D0S48_07530.
(6) New starting compound: 2-Oxobutanoate <=> (S)-2-Aceto-2-hydroxybutanoate. Pyruvate + 2-Oxobutanoate <=> (S)-2-Aceto-2-hydroxybutanoate + CO2 (R08648, EC 2.2.1.6). Catalysed by acetolactate synthase I/II/III large subunit: ilvB, D0S48_10615; acetolactate synthase I/III small subunit: D0S48_07065.
(7) (S)-2-Aceto-2-hydroxybutanoate <=> (R)-3-Hydroxy-3-methyl-2-oxopentanoate (R05069, EC 1.1.1.86). Catalysed by ketol-acid reductoisomerase: D0S48_07060.
(8) (R)-3-Hydroxy-3-methyl-2-oxopentanoate => (R)-2,3-Dihydroxy-3-methylpentanoate. (R)-2,3-Dihydroxy-3-methylpentanoate + NADP+ <=> (R)-3-Hydroxy-3-methyl-2-oxopentanoate + NADPH + H+ (R05068, EC 1.1.1.86). Catalysed by ketol-acid reductoisomerase: D0S48_07060.
(9) (R)-2,3-Dihydroxy-3-methylpentanoate <=> (S)-3-Methyl-2-oxopentanoic acid. (R)-2,3-Dihydroxy-3-methylpentanoate <=> (S)-3-Methyl-2-oxopentanoic acid + H2O (R05070, EC 4.2.1.9). Catalysed by dihydroxy-acid dehydratase: ilvD.
(10) (S)-3-Methyl-2-oxopentanoic acid <=> L-Isoleucine. L-Isoleucine + 2-Oxoglutarate <=> (S)-3-Methyl-2-oxopentanoic acid + L-Glutamate (R02199, EC 2.6.1.42). Catalysed by branched-chain amino acid aminotransferase: D0S48_07530.

[De novo purine biosynthesis, PRPP + glutamine => IMP (module M00048, complete in this genome)]
(1) 5-Phospho-alpha-D-ribose 1-diphosphate + L-Glutamine <=> 5-Phosphoribosylamine. 5-Phosphoribosylamine + Diphosphate + L-Glutamate <=> L-Glutamine + 5-Phospho-alpha-D-ribose 1-diphosphate + H2O (R01072, EC 2.4.2.14). Catalysed by amidophosphoribosyltransferase: D0S48_16245.
(2) 5-Phosphoribosylamine <=> 5'-Phosphoribosylglycinamide. ATP + 5-Phosphoribosylamine + Glycine <=> ADP + Orthophosphate + 5'-Phosphoribosylglycinamide (R04144, EC 6.3.4.13). Catalysed by phosphoribosylamine---glycine ligase: D0S48_16265.
(3) 5'-Phosphoribosylglycinamide <=> 5'-Phosphoribosyl-N-formylglycinamide. 10-Formyltetrahydrofolate + 5'-Phosphoribosylglycinamide <=> Tetrahydrofolate + 5'-Phosphoribosyl-N-formylglycinamide (R04325, EC 2.1.2.2). Catalysed by phosphoribosylglycinamide formyltransferase 1: D0S48_16255.
(4) 5'-Phosphoribosyl-N-formylglycinamide <=> 2-(Formamido)-N1-(5'-phosphoribosyl)acetamidine. ATP + 5'-Phosphoribosyl-N-formylglycinamide + L-Glutamine + H2O <=> ADP + Orthophosphate + 2-(Formamido)-N1-(5'-phosphoribosyl)acetamidine + L-Glutamate (R04463, EC 6.3.5.3). Catalysed by phosphoribosylformylglycinamidine synthase subunit PurS: purS (D0S48_16230); phosphoribosylformylglycinamidine synthase subunit PurQ / glutaminase: purQ (D0S48_16235); phosphoribosylformylglycinamidine synthase subunit PurL: purL (D0S48_16240).
(5) 2-(Formamido)-N1-(5'-phosphoribosyl)acetamidine <=> Aminoimidazole ribotide. ATP + 2-(Formamido)-N1-(5'-phosphoribosyl)acetamidine <=> ADP + Orthophosphate + Aminoimidazole ribotide (R04208, EC 6.3.3.1). Catalysed by phosphoribosylformylglycinamidine cyclo-ligase: D0S48_16250.
(6) Aminoimidazole ribotide <=> 5-Carboxyamino-1-(5-phospho-D-ribosyl)imidazole. ATP + Aminoimidazole ribotide + HCO3- <=> ADP + Orthophosphate + 5-Carboxyamino-1-(5-phospho-D-ribosyl)imidazole (R07404, EC 6.3.4.18). Catalysed by 5-(carboxyamino)imidazole ribonucleotide synthase: D0S48_16215.
(7) 5-Carboxyamino-1-(5-phospho-D-ribosyl)imidazole <=> 1-(5-Phospho-D-ribosyl)-5-amino-4-imidazolecarboxylate (R07405, EC 5.4.99.18). Catalysed by 5-(carboxyamino)imidazole ribonucleotide mutase: purE (D0S48_16210).
(8) 1-(5-Phospho-D-ribosyl)-5-amino-4-imidazolecarboxylate <=> 1-(5'-Phosphoribosyl)-5-amino-4-(N-succinocarboxamide)-imidazole. ATP + 1-(5-Phospho-D-ribosyl)-5-amino-4-imidazolecarboxylate + L-Aspartate <=> ADP + Orthophosphate + 1-(5'-Phosphoribosyl)-5-amino-4-(N-succinocarboxamide)-imidazole (R04591, EC 6.3.2.6). Catalysed by phosphoribosylaminoimidazole-succinocarboxamide synthase: D0S48_16225.
(9) 1-(5'-Phosphoribosyl)-5-amino-4-(N-succinocarboxamide)-imidazole <=> 1-(5'-Phosphoribosyl)-5-amino-4-imidazolecarboxamide. 1-(5'-Phosphoribosyl)-5-amino-4-(N-succinocarboxamide)-imidazole <=> Fumarate + 1-(5'-Phosphoribosyl)-5-amino-4-imidazolecarboxamide (R04559, EC 4.3.2.2). Catalysed by adenylosuccinate lyase: D0S48_16220.
(10) 1-(5'-Phosphoribosyl)-5-amino-4-imidazolecarboxamide <=> 1-(5'-Phosphoribosyl)-5-formamido-4-imidazolecarboxamide. 10-Formyltetrahydrofolate + 1-(5'-Phosphoribosyl)-5-amino-4-imidazolecarboxamide <=> Tetrahydrofolate + 1-(5'-Phosphoribosyl)-5-formamido-4-imidazolecarboxamide (R04560, EC 2.1.2.3). Catalysed by phosphoribosylaminoimidazolecarboxamide formyltransferase / IMP cyclohydrolase: purH (D0S48_16260).
(11) 1-(5'-Phosphoribosyl)-5-formamido-4-imidazolecarboxamide <=> IMP. IMP + H2O <=> 1-(5'-Phosphoribosyl)-5-formamido-4-imidazolecarboxamide (R01127, EC 3.5.4.10). Catalysed by phosphoribosylaminoimidazolecarboxamide formyltransferase / IMP cyclohydrolase: purH.

[Glycolysis (Embden-Meyerhof pathway), glucose => pyruvate (module M00001, complete in this genome)]
(1) alpha-D-Glucose <=> alpha-D-Glucose 6-phosphate. ATP + alpha-D-Glucose <=> ADP + alpha-D-Glucose 6-phosphate (R01786, EC 2.7.1.2). Catalysed by glucokinase: D0S48_14105.
(2) alpha-D-Glucose 6-phosphate <=> D-Fructose 6-phosphate (R13199, EC 5.3.1.9). Catalysed by glucose-6-phosphate isomerase: D0S48_14110.
(3) D-Fructose 6-phosphate <=> D-Fructose 1,6-bisphosphate. ATP + D-Fructose 6-phosphate <=> ADP + D-Fructose 1,6-bisphosphate (R00756, EC 2.7.1.11). Catalysed by 6-phosphofructokinase 1: pfkA (D0S48_19845).
(4) D-Fructose 1,6-bisphosphate <=> Glycerone phosphate + D-Glyceraldehyde 3-phosphate (R01068, EC 4.1.2.13). Catalysed by fructose-bisphosphate aldolase, class II: D0S48_09055.
(5) Glycerone phosphate <=> D-Glyceraldehyde 3-phosphate. D-Glyceraldehyde 3-phosphate <=> Glycerone phosphate (R01015, EC 5.3.1.1). Catalysed by triosephosphate isomerase (TIM): D0S48_18150.
(6) D-Glyceraldehyde 3-phosphate <=> 3-Phospho-D-glyceroyl phosphate. D-Glyceraldehyde 3-phosphate + Orthophosphate + NAD+ <=> 3-Phospho-D-glyceroyl phosphate + NADH + H+ (R01061, EC 1.2.1.12, 1.2.1.59). Catalysed by glyceraldehyde 3-phosphate dehydrogenase (phosphorylating): gap (D0S48_18140); glyceraldehyde-3-phosphate dehydrogenase (NAD(P)+) (phosphorylating): D0S48_19950. Alternatively: D-Glyceraldehyde 3-phosphate + Orthophosphate + NADP+ <=> 3-Phospho-D-glyceroyl phosphate + NADPH + H+ (R01063, EC 1.2.1.59). Catalysed by glyceraldehyde-3-phosphate dehydrogenase (NAD(P)+) (phosphorylating): D0S48_19950.
(7) 3-Phospho-D-glyceroyl phosphate <=> 3-Phospho-D-glycerate. ATP + 3-Phospho-D-glycerate <=> ADP + 3-Phospho-D-glyceroyl phosphate (R01512, EC 2.7.2.3). Catalysed by phosphoglycerate kinase: D0S48_18145.
(8) 3-Phospho-D-glycerate <=> 2-Phospho-D-glycerate. 2-Phospho-D-glycerate <=> 3-Phospho-D-glycerate (R01518, EC 5.4.2.11, 5.4.2.12). Catalysed by 2,3-bisphosphoglycerate-dependent phosphoglycerate mutase: D0S48_02710, D0S48_03505, D0S48_14165; 2,3-bisphosphoglycerate-independent phosphoglycerate mutase: D0S48_18155; 2,3-bisphosphoglycerate-dependent phosphoglycerate mutase: D0S48_14635.
(9) 2-Phospho-D-glycerate <=> Phosphoenolpyruvate. 2-Phospho-D-glycerate <=> Phosphoenolpyruvate + H2O (R00658, EC 4.2.1.11). Catalysed by enolase 1/2/3: D0S48_18160.
(10) Phosphoenolpyruvate <=> Pyruvate. ATP + Pyruvate <=> ADP + Phosphoenolpyruvate (R00200, EC 2.7.1.40). Catalysed by pyruvate kinase: pyk (D0S48_19850).

[Histidine biosynthesis, PRPP => histidine (module M00026, complete in this genome)]
(1) 5-Phospho-alpha-D-ribose 1-diphosphate <=> 1-(5-Phospho-D-ribosyl)-ATP. 1-(5-Phospho-D-ribosyl)-ATP + Diphosphate <=> ATP + 5-Phospho-alpha-D-ribose 1-diphosphate (R01071, EC 2.4.2.17). Catalysed by ATP phosphoribosyltransferase: D0S48_18030.
(2) 1-(5-Phospho-D-ribosyl)-ATP <=> Phosphoribosyl-AMP. 1-(5-Phospho-D-ribosyl)-ATP + H2O <=> Phosphoribosyl-AMP + Diphosphate (R04035, EC 3.6.1.31). Catalysed by phosphoribosyl-AMP cyclohydrolase / phosphoribosyl-ATP pyrophosphohydrolase: D0S48_18050.
(3) Phosphoribosyl-AMP <=> 5-(5-Phospho-D-ribosylaminoformimino)-1-(5-phosphoribosyl)-imidazole-4-carboxamide. Phosphoribosyl-AMP + H2O <=> 5-(5-Phospho-D-ribosylaminoformimino)-1-(5-phosphoribosyl)-imidazole-4-carboxamide (R04037, EC 3.5.4.19). Catalysed by phosphoribosyl-AMP cyclohydrolase / phosphoribosyl-ATP pyrophosphohydrolase: D0S48_18050.
(4) 5-(5-Phospho-D-ribosylaminoformimino)-1-(5-phosphoribosyl)-imidazole-4-carboxamide <=> N-(5'-Phospho-D-1'-ribulosylformimino)-5-amino-1-(5''-phospho-D-ribosyl)-4-imidazolecarboxamide (R04640, EC 5.3.1.16). Catalysed by phosphoribosylformimino-5-aminoimidazole carboxamide ribotide isomerase: hisA (D0S48_18045).
(5) N-(5'-Phospho-D-1'-ribulosylformimino)-5-amino-1-(5''-phospho-D-ribosyl)-4-imidazolecarboxamide <=> D-erythro-1-(Imidazol-4-yl)glycerol 3-phosphate. N-(5'-Phospho-D-1'-ribulosylformimino)-5-amino-1-(5''-phospho-D-ribosyl)-4-imidazolecarboxamide + L-Glutamine <=> D-erythro-1-(Imidazol-4-yl)glycerol 3-phosphate + 1-(5'-Phosphoribosyl)-5-amino-4-imidazolecarboxamide + L-Glutamate (R04558, EC 4.3.2.10). Catalysed by imidazole glycerol-phosphate synthase subunit HisF: hisF (D0S48_03330); imidazole glycerol-phosphate synthase subunit HisH: hisH (D0S48_03335).
(6) D-erythro-1-(Imidazol-4-yl)glycerol 3-phosphate <=> 3-(Imidazol-4-yl)-2-oxopropyl phosphate. D-erythro-1-(Imidazol-4-yl)glycerol 3-phosphate <=> 3-(Imidazol-4-yl)-2-oxopropyl phosphate + H2O (R03457, EC 4.2.1.19). Catalysed by imidazoleglycerol-phosphate dehydratase: hisB (D0S48_18040).
(7) 3-(Imidazol-4-yl)-2-oxopropyl phosphate <=> L-Histidinol phosphate. L-Histidinol phosphate + 2-Oxoglutarate <=> 3-(Imidazol-4-yl)-2-oxopropyl phosphate + L-Glutamate (R03243, EC 2.6.1.9). Catalysed by histidinol-phosphate aminotransferase: D0S48_03645.
(8) L-Histidinol phosphate <=> L-Histidinol. L-Histidinol phosphate + H2O <=> L-Histidinol + Orthophosphate (R03013, EC 3.1.3.15). Catalysed by histidinol-phosphatase (PHP family): hisJ (D0S48_19710).
(9) L-Histidinol <=> L-Histidinal. L-Histidinol + NAD+ <=> L-Histidinal + NADH + H+ (R03012, EC 1.1.1.23). Catalysed by histidinol dehydrogenase: hisD (D0S48_18035).
(10) L-Histidinal <=> L-Histidine. L-Histidinal + H2O + NAD+ <=> L-Histidine + NADH + H+ (R01163, EC 1.1.1.23). Catalysed by histidinol dehydrogenase: hisD.

[Riboflavin biosynthesis, plants and bacteria, GTP => riboflavin/FMN/FAD (module M00125, complete in this genome)]
(1) GTP <=> 2,5-Diamino-6-(5-phospho-D-ribosylamino)pyrimidin-4(3H)-one. GTP + 4 H2O <=> Formate + 2,5-Diamino-6-(5-phospho-D-ribosylamino)pyrimidin-4(3H)-one + 2 Orthophosphate (R00425, EC 3.5.4.25). Catalysed by GTP cyclohydrolase II: D0S48_01695.
(2) 2,5-Diamino-6-(5-phospho-D-ribosylamino)pyrimidin-4(3H)-one <=> 5-Amino-6-(5'-phosphoribosylamino)uracil. 2,5-Diamino-6-(5-phospho-D-ribosylamino)pyrimidin-4(3H)-one + H2O <=> 5-Amino-6-(5'-phosphoribosylamino)uracil + Ammonia (R03459, EC 3.5.4.26). Catalysed by diaminohydroxyphosphoribosylaminopyrimidine deaminase / 5-amino-6-(5-phosphoribosylamino)uracil reductase: ribD (D0S48_01700).
(3) 5-Amino-6-(5'-phosphoribosylamino)uracil <=> 5-Amino-6-(5'-phospho-D-ribitylamino)uracil. 5-Amino-6-(5'-phospho-D-ribitylamino)uracil + NADP+ <=> 5-Amino-6-(5'-phosphoribosylamino)uracil + NADPH + H+ (R03458, EC 1.1.1.193). Catalysed by diaminohydroxyphosphoribosylaminopyrimidine deaminase / 5-amino-6-(5-phosphoribosylamino)uracil reductase: ribD.
(4) 5-Amino-6-(5'-phospho-D-ribitylamino)uracil <=> 5-Amino-6-(1-D-ribitylamino)uracil. 5-Amino-6-(5'-phospho-D-ribitylamino)uracil + H2O <=> 5-Amino-6-(1-D-ribitylamino)uracil + Orthophosphate (R07280, EC 3.1.3.104). Catalysed by 5-amino-6-(5-phospho-D-ribitylamino)uracil phosphatase: D0S48_06860.
(5) New starting compound: D-Ribulose 5-phosphate <=> L-3,4-Dihydroxybutan-2-one 4-phosphate. D-Ribulose 5-phosphate <=> L-3,4-Dihydroxybutan-2-one 4-phosphate + Formate (R07281, EC 4.1.99.12). Catalysed by 3,4-dihydroxy 2-butanone 4-phosphate synthase: ribB (D0S48_18780).
(6) 5-Amino-6-(1-D-ribitylamino)uracil + L-3,4-Dihydroxybutan-2-one 4-phosphate <=> 6,7-Dimethyl-8-(D-ribityl)lumazine. 5-Amino-6-(1-D-ribitylamino)uracil + L-3,4-Dihydroxybutan-2-one 4-phosphate <=> 6,7-Dimethyl-8-(D-ribityl)lumazine + 2 H2O + Orthophosphate (R04457, EC 2.5.1.78). Catalysed by 6,7-dimethyl-8-ribityllumazine synthase: D0S48_18785.
(7) 6,7-Dimethyl-8-(D-ribityl)lumazine <=> Riboflavin. 2 6,7-Dimethyl-8-(D-ribityl)lumazine <=> Riboflavin + 5-Amino-6-(1-D-ribitylamino)uracil (R00066, EC 2.5.1.9). Catalysed by riboflavin synthase: ribE (D0S48_18775).
(8) Riboflavin <=> FMN. ATP + Riboflavin <=> ADP + FMN (R00549, EC 2.7.1.26). Catalysed by riboflavin kinase / FMN adenylyltransferase: ribF (D0S48_05245).
(9) FMN <=> FAD. ATP + FMN <=> Diphosphate + FAD (R00161, EC 2.7.7.2). Catalysed by riboflavin kinase / FMN adenylyltransferase: ribF.

[Gluconeogenesis, oxaloacetate => fructose-6P (module M00003, complete in this genome)]
(1) Oxaloacetate <=> Phosphoenolpyruvate. ATP + Oxaloacetate <=> ADP + Phosphoenolpyruvate + CO2 (R00341, EC 4.1.1.49). Catalysed by phosphoenolpyruvate carboxykinase (ATP): pckA (D0S48_19180).
(2) Phosphoenolpyruvate <=> 2-Phospho-D-glycerate. Reaction R00658 (D0S48_18160), as in step 9 of module M00001.
(3) 2-Phospho-D-glycerate <=> 3-Phospho-D-glycerate. Reaction R01518 (D0S48_02710, D0S48_03505, D0S48_14165, D0S48_18155, D0S48_14635), as in step 8 of module M00001.
(4) 3-Phospho-D-glycerate <=> 3-Phospho-D-glyceroyl phosphate. Reaction R01512 (D0S48_18145), as in step 7 of module M00001.
(5) 3-Phospho-D-glyceroyl phosphate <=> D-Glyceraldehyde 3-phosphate. Reaction R01061 (gap, D0S48_19950), as in step 6 of module M00001. Alternatively: Reaction R01063 (D0S48_19950), as in step 6 of module M00001.
(6) D-Glyceraldehyde 3-phosphate <=> Glycerone phosphate. Reaction R01015 (D0S48_18150), as in step 5 of module M00001.
(7) Glycerone phosphate + D-Glyceraldehyde 3-phosphate <=> D-Fructose 1,6-bisphosphate. Reaction R01068 (D0S48_09055), as in step 4 of module M00001.
(8) D-Fructose 1,6-bisphosphate <=> D-Fructose 6-phosphate. D-Fructose 1,6-bisphosphate + H2O <=> D-Fructose 6-phosphate + Orthophosphate (R00762, EC 3.1.3.11). Catalysed by fructose-1,6-bisphosphatase II: glpX (D0S48_09040).

[Lysine biosynthesis, acetyl-DAP pathway, aspartate => lysine (module M00525, complete in this genome)]
(1) L-Aspartate <=> 4-Phospho-L-aspartate. ATP + L-Aspartate <=> ADP + 4-Phospho-L-aspartate (R00480, EC 2.7.2.4). Catalysed by aspartate kinase: D0S48_06125, D0S48_16795, D0S48_20215.
(2) 4-Phospho-L-aspartate <=> L-Aspartate 4-semialdehyde. L-Aspartate 4-semialdehyde + Orthophosphate + NADP+ <=> 4-Phospho-L-aspartate + NADPH + H+ (R02291, EC 1.2.1.11). Catalysed by aspartate-semialdehyde dehydrogenase: D0S48_05210.
(3) L-Aspartate 4-semialdehyde <=> (2S,4S)-4-Hydroxy-2,3,4,5-tetrahydrodipicolinate. L-Aspartate 4-semialdehyde + Pyruvate <=> (2S,4S)-4-Hydroxy-2,3,4,5-tetrahydrodipicolinate + H2O (R10147, EC 4.3.3.7). Catalysed by 4-hydroxy-tetrahydrodipicolinate synthase: hpaI (D0S48_01915), D0S48_05205.
(4) (2S,4S)-4-Hydroxy-2,3,4,5-tetrahydrodipicolinate <=> 2,3,4,5-Tetrahydrodipicolinate. 2,3,4,5-Tetrahydrodipicolinate + NAD+ + H2O <=> (2S,4S)-4-Hydroxy-2,3,4,5-tetrahydrodipicolinate + NADH + H+ (R04198, EC 1.17.1.8). Catalysed by 4-hydroxy-tetrahydrodipicolinate reductase: D0S48_03580. Alternatively: 2,3,4,5-Tetrahydrodipicolinate + NADP+ + H2O <=> (2S,4S)-4-Hydroxy-2,3,4,5-tetrahydrodipicolinate + NADPH + H+ (R04199, EC 1.17.1.8). Catalysed by 4-hydroxy-tetrahydrodipicolinate reductase: D0S48_03580.
(5) 2,3,4,5-Tetrahydrodipicolinate <=> N-Acetyl-L-2-amino-6-oxopimelate. 2,3,4,5-Tetrahydrodipicolinate + Acetyl-CoA + H2O <=> N-Acetyl-L-2-amino-6-oxopimelate + CoA (R04364, EC 2.3.1.89). Catalysed by tetrahydrodipicolinate N-acetyltransferase: dapD (D0S48_14525).
(6) N-Acetyl-L-2-amino-6-oxopimelate <=> N6-Acetyl-LL-2,6-diaminoheptanedioate. Reaction R04467. No gene is listed for this step.
(7) N6-Acetyl-LL-2,6-diaminoheptanedioate <=> LL-2,6-Diaminoheptanedioate. N6-Acetyl-LL-2,6-diaminoheptanedioate + H2O <=> Acetate + LL-2,6-Diaminoheptanedioate (R02733, EC 3.5.1.47). Catalysed by N-acetyldiaminopimelate deacetylase: D0S48_14530.
(8) LL-2,6-Diaminoheptanedioate <=> meso-2,6-Diaminoheptanedioate (R02735, EC 5.1.1.7). Catalysed by diaminopimelate epimerase: D0S48_16725.
